# Cardiolipin Biosynthesis CL(i-16:0/17:0/i-20:0/i-21:0) (PW323820)

Organism: Mus musculus
Category: Metabolic
Propagated by homology from PW239739

## Reactions among these elements
1. Dihydroxyacetone phosphate + NADH => Glycerol 3-phosphate + NAD; catalyst: Glycerol-3-phosphate dehydrogenase [NAD(+)], cytoplasmic (Gpd1)

## Proteins
Glycerol-3-phosphate dehydrogenase [NAD(+)], cytoplasmic (Gpd1, P13707); Glycerol-3-phosphate dehydrogenase [NAD(+)], cytoplasmic (Gpd1, Q5DTS5); 1-Acyl-sn-glycerol-3-phosphate acyltransferase epsilon (Agpat5, Q9D1E8); 1-acyl-sn-glycerol-3-phosphate acyltransferase epsilon (Agpat5, Q8CGN6); Phosphatidate cytidylyltransferase 2 (Cds2, Q99L43); Phosphatidate cytidylyltransferase 2 (Cds2, Q6NSU1); CDP-diacylglycerol--glycerol-3-phosphate 3-phosphatidyltransferase, mitochondrial (Pgs1, Q8BHF7); CDP-diacylglycerol--glycerol-3-phosphate 3-phosphatidyltransferase, mitochondrial (Pgs1, Q8R4R7); Phosphatidylglycerophosphatase and protein-tyrosine phosphatase 1 (Ptpmt1, Q66GT5); Phosphatidylglycerophosphatase and protein-tyrosine phosphatase 1 (Ptpmt1, Q9D622); Glycerol-3-phosphate acyltransferase; Cardiolipin synthase

## Genes in the diagram
Gpam, Crls1

## Metabolites
CDP-DG(i-20:0/i-21:0); Coenzyme A; Cytidine monophosphate; Cytidine triphosphate; Dihydroxyacetone phosphate; Glycerol 3-phosphate; Heptadecanoyl-CoA; Hydrogen Ion; Isohexadecanoyl-CoA; NAD; NADH; PG(16:0/16:0); Phosphate; Pyrophosphate; Water

## Description
Cardiolipin (CL) is an important component of the inner mitochondrial membrane where it constitutes about 20% of the total lipid composition. It is essential for the optimal function of numerous enzymes that are involved in mitochondrial energy metabolism (Wikipedia). Cardiolipin biosynthesis occurs mainly in the mitochondria, but there also exists an alternative synthesis route for CDP-diacylglycerol that takes place in the endoplasmic reticulum. This second route may supplement this pathway. All membrane-localized enzymes are coloured dark green in the image. First, dihydroxyacetone phosphate (or glycerone phosphate) from glycolysis is used by the cytosolic enzyme glycerol-3-phosphate dehydrogenase [NAD(+)] to synthesize sn-glycerol 3-phosphate. Second, the mitochondrial outer membrane enzyme glycerol-3-phosphate acyltransferase esterifies an acyl-group to the sn-1 position of sn-glycerol 3-phosphate to form 1-acyl-sn-glycerol 3-phosphate (lysophosphatidic acid or LPA). Third, the enzyme 1-acyl-sn-glycerol-3-phosphate acyltransferase converts LPA into phosphatidic acid (PA or 1,2-diacyl-sn-glycerol 3-phosphate) by esterifying an acyl-group to the sn-2 position of the glycerol backbone. PA is then transferred to the inner mitochondrial membrane to continue cardiolipin synthesis. Fourth, magnesium-dependent phosphatidate cytidylyltransferase catalyzes the conversion of PA into CDP-diacylglycerol. Fifth, CDP-diacylglycerol--glycerol-3-phosphate 3-phosphatidyltransferase synthesizes phosphatidylglycerophosphate (PGP). Sixth, phosphatidylglycerophosphatase and protein-tyrosine phosphatase dephosphorylates PGP to form phosphatidylglycerol (PG). Last, cardiolipin synthase catalyzes the synthesis of cardiolipin by transferring a phosphatidyl group from a second CDP-diacylglycerol to PG. It requires a divalent metal cation cofactor.